Path2Models BMID000000141139: Peptidoglycan biosynthesis
Organism: Stenotrophomonas maltophilia (strain R551-3)
14 reactions and 22 genes.
The model assigns no subsystems; reactions are grouped by the KEGG pathway of their KEGG reaction, so a group may be only a fragment of its pathway. Arrows are two-way because the pipeline did not curate directions.

- H(+) + UDP-N-acetylmuramoyl-L-alanyl-D-glutamyl-6-carboxy-L-lysyl-D-alanyl-D-alanine + ADP + phosphate <=> UDP-N-acetylmuramoyl-L-alanyl-D-gamma-glutamyl-meso-2,6-diaminoheptanedioate(4-) + ATP + D-alanyl-D-alanine in the intracellular. UDP-N-acetylmuramoyl-L-alanyl-D-glutamyl-meso-2,6-diaminoheptanedioate:D-alanyl-D-alanine ligase(ADP-forming) (EC 6.3.2.10, 6.3.2.15), encoded by Smal_0599 or MetaCyc_GH1H_612_MONOMER.
- H(+) + D-alanyl-D-alanine + ADP + phosphate <=> 2 D-alanine zwitterion + ATP in the intracellular. D-alanine:D-alanine ligase (ADP-forming) (EC 6.3.2.4), encoded by Smal_0173 or Smal_0604 or MetaCyc_GH1H_173_MONOMER or MetaCyc_GH1H_617_MONOMER.
- H(+) + ADP + UDP-N-acetyl-alpha-D-muramoyl-L-alanyl-gamma-D-glutamyl-L-lysyl-D-alanyl-D-alanine + phosphate <=> ATP + D-alanyl-D-alanine + UDP-N-acetylmuramoyl-L-alanyl-D-gamma-glutamyl-L-lysine(3-) in the intracellular. UDP-N-acetylmuramoyl-L-alanyl-D-glutamyl-L-lysine:alanyl-D-alanine ligase (ADP-forming) (EC 6.3.2.10), encoded by Smal_0599.
- H(+) + UDP-N-acetylmuramoyl-L-alanyl-D-gamma-glutamyl-meso-2,6-diaminoheptanedioate(4-) + ADP + phosphate <=> ATP + meso-2,6-diaminopimelic acid dizwitterion + UDP-N-acetylmuramoyl-L-alanyl-D-glutamate(4-) in the intracellular. UDP-N-acetylmuramoyl-L-alanyl-D-glutamate:(L)-meso-2,6-diaminoheptanedioate gamma-ligase (ADP-forming) (EC 6.3.2.13), encoded by Smal_0598 or MetaCyc_GH1H_611_MONOMER.
- H(+) + ADP + phosphate + UDP-N-acetylmuramoyl-L-alanyl-D-glutamate(4-) <=> UDP-N-acetylmuramoyl-L-alaninate(3-) + ATP + D-glutamate in the intracellular. UDP-N-acetylmuramoyl-L-alanine:D-glutamate ligase(ADP-forming) (EC 6.3.2.9), encoded by Smal_1013 or MetaCyc_GH1H_1046_MONOMER.
- H(+) + UDP-N-acetylmuramoyl-L-alaninate(3-) + ADP + phosphate <=> ATP + L-alanine zwitterion + UDP-N-acetyl-alpha-D-muramate in the intracellular. UDP-N-acetylmuramate:L-alanine ligase (ADP-forming) (EC 6.3.2.8), encoded by Smal_0603 or MetaCyc_GH1H_616_MONOMER.
- H(+) + NADH(2-) + UDP-N-acetyl-3-O-(1-carboxylatovinyl)-alpha-D-glucosamine <=> UDP-N-acetyl-alpha-D-muramate + NAD(+) in the intracellular. UDP-N-acetylmuramate:NADP+ oxidoreductase (EC 1.1.1.158), encoded by Smal_1723.
- H(+) + UDP-N-acetyl-3-O-(1-carboxylatovinyl)-alpha-D-glucosamine + NADPH <=> NADP(+) + UDP-N-acetyl-alpha-D-muramate in the intracellular. UDP-N-acetylmuramate:NADP+ oxidoreductase (EC 1.1.1.158), encoded by Smal_1723 or MetaCyc_GH1H_1775_MONOMER.
- H2O + Undecaprenyl diphosphate <=> H(+) + ditrans,octacis-undecaprenyl phosphate + phosphate in the intracellular. undecaprenyl-diphosphate phosphohydrolase (EC 3.6.1.27), encoded by Smal_0108 or MetaCyc_GH1H_108_MONOMER.
- undecaprenyldiphosphonato-N-acetylmuramoyl-L-alanyl-D-gamma-glutamyl-L-lysyl-D-alanyl-D-alanine + UMP(2-) <=> UDP-N-acetyl-alpha-D-muramoyl-L-alanyl-gamma-D-glutamyl-L-lysyl-D-alanyl-D-alanine + ditrans,octacis-undecaprenyl phosphate in the intracellular. UDPMurAc(oyl-L-Ala-D-gamma-Glu-L-Lys-D-Ala-D-Ala):undecaprenyl-phosphate phospho-N-acetylmuramoyl-pentapeptide-transferase (EC 2.7.8.13), encoded by Smal_0600.
- UDP-N-acetylmuramoyl-L-alanyl-D-glutamyl-6-carboxy-L-lysyl-D-alanyl-D-alanine + ditrans,octacis-undecaprenyl phosphate <=> N-acetylmuramoyl-L-alanyl-D-glutamyl-meso-2,6-diaminopimelyl-D-alanyl-D-alanine-diphosphoundecaprenol + UMP(2-) in the intracellular. UDP-N-acetylmuramoyl-L-alanyl-gamma-D-glutamyl-meso-2,6-diaminopimeloyl-D-alanyl-D-alanine:undecaprenyl-phosphate phospho-N-acetylmuramoyl-pentapeptide-transferase (EC 2.7.8.13), encoded by Smal_0600 or MetaCyc_GH1H_613_MONOMER.
- H(+) + N-acetylmuramoyl-L-alanyl-D-glutamyl-meso-2,6-diaminopimelyl-D-alanyl-D-alanine-diphosphoundecaprenyl-N-acetylglucosamine + UDP <=> N-acetylmuramoyl-L-alanyl-D-glutamyl-meso-2,6-diaminopimelyl-D-alanyl-D-alanine-diphosphoundecaprenol + UDP-N-acetyl-alpha-D-glucosamine(2-) in the intracellular. UDP-N-acetyl-D-glucosamine:undecaprenyl-diphospho-N-acetylmuramoyl-L-alanyl-gamma-D-glutamyl-meso-2,6-diaminopimeloyl-D-alanyl-D-alanine 4-beta-N-acetylglucosaminlytransferase (EC 2.4.1.227), encoded by Smal_0602 or MetaCyc_GH1H_615_MONOMER.
- UDP-N-acetyl-alpha-D-glucosamine(2-) + phosphoenolpyruvate <=> UDP-N-acetyl-3-O-(1-carboxylatovinyl)-alpha-D-glucosamine + phosphate in the intracellular. Phosphoenolpyruvate:UDP-N-acetyl-D-glucosamine 1-carboxyvinyl-transferase (EC 2.5.1.7), encoded by Smal_0961 or MetaCyc_GH1H_994_MONOMER.
- H(+) + undecaprenyldiphosphonato-N-acetyl-(N-acetylglucosaminyl)muramoyl-L-alanyl-gamma-D-glutamyl-L-lysyl-D-alanyl-D-alanine + UDP <=> undecaprenyldiphosphonato-N-acetylmuramoyl-L-alanyl-D-gamma-glutamyl-L-lysyl-D-alanyl-D-alanine + UDP-N-acetyl-alpha-D-glucosamine(2-) in the intracellular. UDP-N-acetyl-D-glucosamine:N-acetyl-alpha-D-muramyl(oyl-L-Ala-gamma-D-Glu-L-Lys-D-Ala-D-Ala)-diphosphoundecaprenol 4-beta-N-acetylglucosaminlytransferase (EC 2.4.1.227), encoded by Smal_0602 or MetaCyc_GH1H_615_MONOMER.